Exchange and demand reactions in an organism or community that the file does not name
Subsystem of EColiCore2 (ECC2) (klamt-lab/CommModelPy), a genome-scale metabolic model of an organism or community that the file does not name. It holds 435 reactions.

Boundary reactions, internal_Species, leaves the system: p-Cresol; 5#-deoxyribose; S-Adenosyl-4-methylthio-2-oxobutanoate; (2R,4S)-2-methyl-2,3,3,4-tetrahydroxytetrahydrofuran; p-Cresol; 5#-deoxyribose; S-Adenosyl-4-methylthio-2-oxobutanoate; (2R,4S)-2-methyl-2,3,3,4-tetrahydroxytetrahydrofuran; p-Cresol; 5#-deoxyribose; S-Adenosyl-4-methylthio-2-oxobutanoate; (2R,4S)-2-methyl-2,3,3,4-tetrahydroxytetrahydrofuran.

Boundary reactions, exchange, closed by default: Exchange compartment metabolite 4ppcys; Exchange compartment metabolite glu5sa; Exchange compartment metabolite 4abz; Exchange compartment metabolite skm5p; Exchange compartment metabolite grxox; Exchange compartment metabolite glx; Exchange compartment metabolite 3mop; Exchange compartment metabolite cbp; Exchange compartment metabolite dhpt; Exchange compartment metabolite hdceap; Exchange compartment metabolite glu1sa; Exchange compartment metabolite pro__L; Exchange compartment metabolite 3hocoa; Exchange compartment metabolite suchms; Exchange compartment metabolite dcamp; Exchange compartment metabolite malcoame; Exchange compartment metabolite amp; Exchange compartment metabolite gar; Exchange compartment metabolite mn2; Exchange compartment metabolite gmeACP; Exchange compartment metabolite td2coa; Exchange compartment metabolite 2dhp; Exchange compartment metabolite akg; Exchange compartment metabolite glutrna; Exchange compartment metabolite 3psme; Exchange compartment metabolite 2dmmq8; Exchange compartment metabolite ugmd; Exchange compartment metabolite pep; Exchange compartment metabolite 2p4c2me; Exchange compartment metabolite malcoa; Exchange compartment metabolite 10fthf; Exchange compartment metabolite argsuc; Exchange compartment metabolite frdp; Exchange compartment metabolite ppp9; Exchange compartment metabolite methf; Exchange compartment metabolite succoa; Exchange compartment metabolite mg2; Exchange compartment metabolite iscs; Exchange compartment metabolite kdo8p; Exchange compartment metabolite 3hdcoa; Exchange compartment metabolite dhgly; Exchange compartment metabolite ps160; Exchange compartment metabolite 3odcoa; Exchange compartment metabolite datp; Exchange compartment metabolite fprica; Exchange compartment metabolite occoa; Exchange compartment metabolite air; Exchange compartment metabolite f6p; Exchange compartment metabolite 3ohdcoa; Exchange compartment metabolite flxr; Exchange compartment metabolite lipidAds; Exchange compartment metabolite 2pg; Exchange compartment metabolite pnto__R; Exchange compartment metabolite cbasp; Exchange compartment metabolite iscu; Exchange compartment metabolite dttp; Exchange compartment metabolite orn; Exchange compartment metabolite ile__L; Exchange compartment metabolite acgam1p; Exchange compartment metabolite 2fe1s; Exchange compartment metabolite pphn; Exchange compartment metabolite kdo; Exchange compartment metabolite 3ig3p; Exchange compartment metabolite ddca; Exchange compartment metabolite nadph; Exchange compartment metabolite 6pgc; Exchange compartment metabolite phpyr; Exchange compartment metabolite dad__5; Exchange compartment metabolite dhpmp; Exchange compartment metabolite 4ampm; Exchange compartment metabolite pimACP; Exchange compartment metabolite pydx5p; Exchange compartment metabolite dhptd; Exchange compartment metabolite pa161; Exchange compartment metabolite 4r5au; Exchange compartment metabolite asp__L; Exchange compartment metabolite 3ohcoa; Exchange compartment metabolite 4per; Exchange compartment metabolite gthrd; Exchange compartment metabolite glxBIO; Exchange compartment metabolite glu__D; Exchange compartment metabolite 3ophb; Exchange compartment metabolite ala__L; Exchange compartment metabolite so3; Exchange compartment metabolite fadh2; Exchange compartment metabolite pant__R; Exchange compartment metabolite ugmda; Exchange compartment metabolite phe__L; Exchange compartment metabolite 5aop; Exchange compartment metabolite moadcosh; Exchange compartment metabolite aps; Exchange compartment metabolite 2mahmp; Exchange compartment metabolite glyc; Exchange compartment metabolite 3pg; Exchange compartment metabolite glyc__R; Exchange compartment metabolite 3hmrsACP; Exchange compartment metabolite dhap; Exchange compartment metabolite 4ppan; Exchange compartment metabolite ara5p; Exchange compartment metabolite pe160; Exchange compartment metabolite 5mthf; Exchange compartment metabolite imacp; Exchange compartment metabolite prbamp; Exchange compartment metabolite uppg3; Exchange compartment metabolite gln__L; Exchange compartment metabolite leu__L; Exchange compartment metabolite cobalt2; Exchange compartment metabolite 3hhcoa; Exchange compartment metabolite 26dap__LL; Exchange compartment metabolite iscu__2fe2s2; Exchange compartment metabolite 23dhmp; Exchange compartment metabolite cl; Exchange compartment metabolite 3omrsACP; Exchange compartment metabolite ni2; Exchange compartment metabolite gam6p; Exchange compartment metabolite glyclt; Exchange compartment metabolite mobd; Exchange compartment metabolite 13dpg; Exchange compartment metabolite ca2; Exchange compartment metabolite ppbng; Exchange compartment metabolite 3mob; Exchange compartment metabolite moadcoo; Exchange compartment metabolite 1hdec9eg3p; Exchange compartment metabolite cdp; Exchange compartment metabolite mlthf; Exchange compartment metabolite mptamp; Exchange compartment metabolite iscssh; Exchange compartment metabolite 25aics; Exchange compartment metabolite udcpdp; Exchange compartment metabolite hdca; Exchange compartment metabolite sheme; Exchange compartment metabolite val__L; Exchange compartment metabolite dtdp; Exchange compartment metabolite acglu; Exchange compartment metabolite zn2; Exchange compartment metabolite alaala; Exchange compartment metabolite cyst__L; Exchange compartment metabolite pmeACP; Exchange compartment metabolite hcys__L; Exchange compartment metabolite acon__C; Exchange compartment metabolite octdp; Exchange compartment metabolite uaagmda; Exchange compartment metabolite 3c3hmp; Exchange compartment metabolite 4c2me; Exchange compartment metabolite dscl; Exchange compartment metabolite sl2a6o; Exchange compartment metabolite ala__B; Exchange compartment metabolite orot5p; Exchange compartment metabolite ribflv; Exchange compartment metabolite uaccg.

Boundary reactions, exchange, closed by default: Exchange compartment metabolite histd; Exchange compartment metabolite 4mop; Exchange compartment metabolite dgtp; Exchange compartment metabolite acald; Exchange compartment metabolite utp; Exchange compartment metabolite 5apru; Exchange compartment metabolite coa; Exchange compartment metabolite acg5sa; Exchange compartment metabolite phom; Exchange compartment metabolite hxcoa; Exchange compartment metabolite 3oocoa; Exchange compartment metabolite dhnpt; Exchange compartment metabolite prfp; Exchange compartment metabolite cit; Exchange compartment metabolite kdolipid4; Exchange compartment metabolite uamag; Exchange compartment metabolite palmACP; Exchange compartment metabolite mthgxl; Exchange compartment metabolite pram; Exchange compartment metabolite 1hdecg3p; Exchange compartment metabolite 6pgl; Exchange compartment metabolite 3hhdcoa; Exchange compartment metabolite 3otdcoa; Exchange compartment metabolite gcald; Exchange compartment metabolite ddcaACP; Exchange compartment metabolite 5caiz; Exchange compartment metabolite g6p; Exchange compartment metabolite 3htdcoa; Exchange compartment metabolite btn; Exchange compartment metabolite epmeACP; Exchange compartment metabolite 4fe4s; Exchange compartment metabolite icit; Exchange compartment metabolite acser; Exchange compartment metabolite grxrd; Exchange compartment metabolite 6hmhpt; Exchange compartment metabolite 2ippm; Exchange compartment metabolite g3p; Exchange compartment metabolite ddcacoa; Exchange compartment metabolite asn__L; Exchange compartment metabolite 26dap__M; Exchange compartment metabolite pa160; Exchange compartment metabolite cpppg3; Exchange compartment metabolite dhor__S; Exchange compartment metabolite cys__L; Exchange compartment metabolite scl; Exchange compartment metabolite gthox; Exchange compartment metabolite 5aprbu; Exchange compartment metabolite hpmeACP; Exchange compartment metabolite 2dda7p; Exchange compartment metabolite 2h3oppan; Exchange compartment metabolite citr__L; Exchange compartment metabolite tdcoa; Exchange compartment metabolite 2me4p; Exchange compartment metabolite prbatp; Exchange compartment metabolite sl26da; Exchange compartment metabolite lys__L; Exchange compartment metabolite pppg9; Exchange compartment metabolite 3oddcoa; Exchange compartment metabolite orot; Exchange compartment metabolite thr__L; Exchange compartment metabolite u3aga; Exchange compartment metabolite 4mpetz; Exchange compartment metabolite fad; Exchange compartment metabolite dcacoa; Exchange compartment metabolite mql8; Exchange compartment metabolite 1pyr5c; Exchange compartment metabolite trnaglu; Exchange compartment metabolite b2coa; Exchange compartment metabolite uacgam; Exchange compartment metabolite met__L; Exchange compartment metabolite flxso; Exchange compartment metabolite 2ddg6p; Exchange compartment metabolite dtmp; Exchange compartment metabolite xu5p__D; Exchange compartment metabolite 2dmmql8; Exchange compartment metabolite oaa; Exchange compartment metabolite glu__L; Exchange compartment metabolite dxyl5p; Exchange compartment metabolite kdo2lipid4; Exchange compartment metabolite glyc3p; Exchange compartment metabolite iscu__4fe4s; Exchange compartment metabolite thdp; Exchange compartment metabolite opmeACP; Exchange compartment metabolite 2cpr5p; Exchange compartment metabolite prlp; Exchange compartment metabolite e4p; Exchange compartment metabolite bmoco; Exchange compartment metabolite dad__2; Exchange compartment metabolite na1; Exchange compartment metabolite prpp; Exchange compartment metabolite 5aizc; Exchange compartment metabolite paps; Exchange compartment metabolite pheme; Exchange compartment metabolite chor; Exchange compartment metabolite gam1p; Exchange compartment metabolite thmmp; Exchange compartment metabolite murein5px4p; Exchange compartment metabolite eig3p; Exchange compartment metabolite hisp; Exchange compartment metabolite 2dr1p; Exchange compartment metabolite cpmp; Exchange compartment metabolite lipidA; Exchange compartment metabolite uagmda; Exchange compartment metabolite ipdp; Exchange compartment metabolite nadh; Exchange compartment metabolite phthr; Exchange compartment metabolite acorn; Exchange compartment metabolite ps161; Exchange compartment metabolite dmlz; Exchange compartment metabolite hx2coa; Exchange compartment metabolite ru5p__D; Exchange compartment metabolite 6hmhptpp; Exchange compartment metabolite 4pasp; Exchange compartment metabolite ppi; Exchange compartment metabolite lipidX; Exchange compartment metabolite 34hpp; Exchange compartment metabolite cmp; Exchange compartment metabolite mpt; Exchange compartment metabolite dpcoa; Exchange compartment metabolite 3c2hmp; Exchange compartment metabolite hom__L; Exchange compartment metabolite indole; Exchange compartment metabolite atp; Exchange compartment metabolite mal__L; Exchange compartment metabolite 3hddcoa; Exchange compartment metabolite dtbt; Exchange compartment metabolite moadamp; Exchange compartment metabolite amet; Exchange compartment metabolite hdeACP; Exchange compartment metabolite duri; Exchange compartment metabolite db4p; Exchange compartment metabolite dnad; Exchange compartment metabolite uamr; Exchange compartment metabolite fgam; Exchange compartment metabolite r5p; Exchange compartment metabolite cdpdhdec9eg; Exchange compartment metabolite trp__L; Exchange compartment metabolite dd2coa; Exchange compartment metabolite fe3; Exchange compartment metabolite pap; Exchange compartment metabolite ser__L; Exchange compartment metabolite ura; Exchange compartment metabolite ckdo; Exchange compartment metabolite nadp; Exchange compartment metabolite pdx5p; Exchange compartment metabolite bmocogdp; Exchange compartment metabolite hgmeACP; Exchange compartment metabolite ohpb; Exchange compartment metabolite fpram; Exchange compartment metabolite aspsa.

Boundary reactions, exchange, closed by default: Exchange compartment metabolite mdhdhf; Exchange compartment metabolite 3c4mop; Exchange compartment metabolite accoa; Exchange compartment metabolite ade; Exchange compartment metabolite alac__S; Exchange compartment metabolite his__L; Exchange compartment metabolite xmp; Exchange compartment metabolite ogmeACP; Exchange compartment metabolite 23dhdp; Exchange compartment metabolite malACP; Exchange compartment metabolite mqn8; Exchange compartment metabolite udp; Exchange compartment metabolite 3dhsk; Exchange compartment metabolite ahcys; Exchange compartment metabolite 3dhq; Exchange compartment metabolite forBIO; Exchange compartment metabolite pmtcoa; Exchange compartment metabolite btcoa; Exchange compartment metabolite dann; Exchange compartment metabolite dadp; Exchange compartment metabolite 4hbz; Exchange compartment metabolite 2fe2s; Exchange compartment metabolite dc2coa; Exchange compartment metabolite cdpdhdecg; Exchange compartment metabolite pan4p; Exchange compartment metabolite fdp; Exchange compartment metabolite 23dhmb; Exchange compartment metabolite iasp; Exchange compartment metabolite damp; Exchange compartment metabolite skm; Exchange compartment metabolite bmoco1gdp; Exchange compartment metabolite pe161; Exchange compartment metabolite 3hbcoa; Exchange compartment metabolite hdcoa; Exchange compartment metabolite dctp; Exchange compartment metabolite anth; Exchange compartment metabolite nicrnt; Exchange compartment metabolite pran; Exchange compartment metabolite ahdt; Exchange compartment metabolite q8; Exchange compartment metabolite 4adcho; Exchange compartment metabolite ump; Exchange compartment metabolite rhcys; Exchange compartment metabolite tyr__L; Exchange compartment metabolite adn; Exchange compartment metabolite egmeACP; Exchange compartment metabolite ala__D; Exchange compartment metabolite aacoa; Exchange compartment metabolite r1p; Exchange compartment metabolite grdp; Exchange compartment metabolite 2obut; Exchange compartment metabolite oc2coa; Exchange compartment metabolite q8h2; Exchange compartment metabolite u3hga; Exchange compartment metabolite hdcap; Exchange compartment metabolite nad; Exchange compartment metabolite gtp; Exchange compartment metabolite 2oph; Exchange compartment metabolite 2mecdp; Exchange compartment metabolite 3php; Exchange compartment metabolite hco3; Exchange compartment metabolite h2; Exchange compartment metabolite iscu__2fe2s; Exchange compartment metabolite 2ahbut; Exchange compartment metabolite pser__L; Exchange compartment metabolite s7p; Exchange compartment metabolite 8aonn; Exchange compartment metabolite fum; Exchange compartment metabolite h2s; Exchange compartment metabolite gly; Exchange compartment metabolite fmn; Exchange compartment metabolite thmpp; Exchange compartment metabolite hmbil; Exchange compartment metabolite k; Exchange compartment metabolite adp; Exchange compartment metabolite uri; Exchange compartment metabolite moco; Exchange compartment metabolite hdcea; Exchange compartment metabolite gmp; Exchange compartment metabolite aicar; Exchange compartment metabolite murein5p5p; Exchange compartment metabolite ctp; Exchange compartment metabolite uama; Exchange compartment metabolite pyr; Exchange compartment metabolite thf; Exchange compartment metabolite imp; Exchange compartment metabolite dha; Exchange compartment metabolite gdp; Exchange compartment metabolite dmpp; Exchange compartment metabolite udcpp; Exchange compartment metabolite hdd2coa; Exchange compartment metabolite dump; Exchange compartment metabolite 2ohph; Exchange compartment metabolite u23ga; Exchange compartment metabolite actp; Exchange compartment metabolite dhf; Exchange compartment metabolite arg__L; Exchange compartment metabolite ACP; Exchange compartment metabolite glu5p; Exchange compartment metabolite 25drapp; Exchange compartment metabolite acg5p; Exchange compartment metabolite h2mb4p; Exchange compartment metabolite quln.

Boundary reactions, exchange, leaves the system: Exchange compartment metabolite mththf; Exchange compartment metabolite 5drib; Exchange compartment metabolite lac__D; Exchange compartment metabolite for; Exchange compartment metabolite amob; Exchange compartment metabolite succ; Exchange compartment metabolite 4crsol; Exchange compartment metabolite ac; Exchange compartment metabolite etoh; Exchange compartment metabolite meoh.

Boundary reactions, exchange, enters the system: Exchange compartment metabolite cu2; Exchange compartment metabolite pi; Exchange compartment metabolite fe2; Exchange compartment metabolite o2; Exchange compartment metabolite nh4; Exchange compartment metabolite glc__D; Exchange compartment metabolite so4.

Boundary reactions, exchange, both ways: Exchange compartment metabolite co2; Exchange compartment metabolite h2o; Exchange compartment metabolite h.